One subsystem of C_acetobutylicum (DriesClose/Validation-PaRMMoSaHN), a genome-scale metabolic model of an organism or community that the file does not name: 22 reactions and 4 genes.

reaction | equation | compartment | EC | gene rule | PMID
Palmitoyl-CoA hydrolase | H2O + Palmitoyl-CoA → H+ + CoA + Palmitate | cytosol | 3.1.2.2 | - | -
FMNH2:NAD+ oxidoreductase | 2 H+ + NADH + FMN → NAD + FMNH2 | cytosol | 1.5.1.39 | BCPNCO_03845 | -
FMNH2:NADP+ oxidoreductase | 2 H+ + NADPH + FMN → NADP + FMNH2 | cytosol | 1.5.1.39 | BCPNCO_03845 | -
Dodecanoyl-[acyl-carrier-protein] hydrolase | H2O + Dodecanoyl-ACP → H+ + ACP + ddca | cytosol | 3.1.2.21 | BCPNCO_05400 or BCPNCO_11485 or BCPNCO_18680 | -
fatty-acyl-ACP hydrolase | H2O + Decanoyl-ACP → H+ + ACP + Decanoate | cytosol | 3.1.2.14 | - | -
fatty-acyl-ACP hydrolase | H2O + Myristoyl-ACP → H+ + ACP + Myristic acid | cytosol | 3.1.2.14 | - | -
fatty-acyl-ACP hydrolase | H2O + Octanoyl-ACP → H+ + ACP + octanoate | cytosol | 3.1.2.14 | - | -
decanoyl-CoA hydrolase | H2O + Decanoyl-CoA → H+ + CoA + Decanoate | cytosol | 3.1.2.2 | - | -
lauroyl-CoA hydrolase | H2O + Lauroyl-CoA → H+ + CoA + ddca | cytosol | 3.1.2.2 | - | -
myristoyl-CoA hydrolase | H2O + Myristoyl-CoA → H+ + CoA + Myristic acid | cytosol | 3.1.2.2 | - | -
Stearoyl-CoA hydrolase | H2O + strcoa → H+ + CoA + ocdca | cytosol | 3.1.2.2 | - | -
fatty-acyl-ACP hydrolase | H2O + Octadecanoyl-ACP → H+ + ACP + ocdca | cytosol | 3.1.2.14 | - | -
Icosanoyl-CoA hydrolase | H2O + Icosanoyl-CoA → 2 H+ + CoA + Arachidic acid | cytosol | 3.1.2.2 | - | -
Oleoyl-CoA hydrolase | H2O + Oleoyl-CoA → H+ + CoA + Oleate | cytosol | 3.1.2.2 | - | -
Linoleoyl-CoA hydrolase | H2O + Linoleoyl-CoA → 2 H+ + CoA + Linoleate | cytosol | 3.1.2.2 | - | -
rxn11713 | H2O + alpha-Linolenoyl-CoA → 2 H+ + CoA + Linolenate | cytosol | 3.1.2.2 | - | -
rxn11714 | H2O + (5Z,8Z,11Z,14Z,17Z)-Icosapentaenoyl-CoA → 2 H+ + CoA + Eicosapentaenoic acid | cytosol | 3.1.2.2 | - | -
rxn11715 | H2O + (4Z,7Z,10Z,13Z,16Z,19Z)-Docosahexaenoyl-CoA → 2 H+ + CoA + Docosahexaenoic acid | cytosol | 3.1.2.2 | - | -
rxn11716 | H2O + gamma-Linolenoyl-CoA → 2 H+ + CoA + Gamolenic acid | cytosol | 3.1.2.2 | - | -
rxn11717 | H2O + 8,11,14-Icosatrienoyl-CoA → 2 H+ + CoA + 8,11,14-Icosatrienoate | cytosol | 3.1.2.2 | - | -
rxn11718 | H2O + Arachidonyl-CoA → 2 H+ + CoA + Arachidonate | cytosol | 3.1.2.2 | - | -
RXN-9548 | H2O + Stearoyl-[acyl-carrier protein] → H+ + ACP + ocdca | cytosol | 3.1.2.14 | - | -

Subsystem: bacterial bioluminescence